L-aspartate degradation II (aerobic) in Diaphorobacter nitroreducens
Subsystem of Diaphorobacter-nitroreducens (paromita98/RECONSTRUCTION-OF-GENOME-SCALE-METABOLIC-MODEL), a genome-scale metabolic model of Diaphorobacter nitroreducens. It holds 4 reactions and 3 genes.

- NH3 + ATP + L-Glutamate -> Phosphate + H+ + ADP + L-Glutamine in the cytosol. L-Glutamate:ammonia ligase (ADP-forming) (EC 6.3.1.2), encoded by NZ_CP016278_1_2012549_2011161. KEGG R00253; MetaNetX MNXR100024.
- L-Aspartate -> NH3 + Fumarate in the cytosol. L-Aspartate ammonia-lyase (EC 4.3.1.1), encoded by NZ_CP016278_1_1583260_1581884 or NZ_CP016278_1_2167903_2166521. KEGG R00490; MetaNetX MNXR96099.
- NH3 + ATP + Undecaprenyl-diphospho-N-acetylmuramoyl-(N-acetylglucosamine)-L-alanyl-D-glutamyl-L-lysyl-D-alanyl-D-alanine -> Phosphate + H+ + ADP + Undecaprenyl-diphospho-N-acetylmuramoyl-(N-acetylglucosamine)-L-alanyl-D-glutaminyl-L-lysyl-D-alanyl-D-alanine in the cytosol. glutamine synthetase, putative (EC 6.3.1.2), encoded by NZ_CP016278_1_2012549_2011161.
- NH3 + ATP + Undecaprenyl-diphospho-N-acetylmuramoyl--N-acetylglucosamine-L-ala-D-glu-meso-2-6-diaminopimeloyl-D-ala-D-ala -> Phosphate + H+ + ADP + Undecaprenyl-diphospho-N-acetylmuramoyl-(N-acetylglucosamine)-L-alanyl-D-glutaminyl-meso-2,6-diaminopimeloyl-D-alanyl-D-alanine in the cytosol. glutamine synthetase, putative (EC 6.3.1.2), encoded by NZ_CP016278_1_2012549_2011161.